Two-component system - Sulfitobacter sp. DSM 110093
KEGG pathway sulm02020
Organism: Sulfitobacter sp. DSM 110093 (Prokaryotes > Bacteria > Alphaproteobacteria > Rhodobacterales)
Derived from the reference map by orthology, which does not show that the pathway is active here.
Only part of this genome's gene assignments is listed here.
Class: Environmental Information Processing > Signal transduction

Interactions and regulation (reference wiring, genes placed by orthology)
  glnD activates glnB.

Genes
  petB (DSM110093_00200): ubiquinol-cytochrome c reductase cytochrome b subunit [K00412]
  glnD (DSM110093_03021): [protein-PII] uridylyltransferase [K00990; EC 2.7.7.59]
  glnB (DSM110093_01995): nitrogen regulatory protein P-II 1 [K04751]
  glnG (DSM110093_01440): two-component system, NtrC family, nitrogen regulation response regulator NtrX [K13599]
